Pathway: Biosynthesis of amino acids - Streptococcus suis S735 (serotype 2)
KEGG pathway sup01230
Organism: Streptococcus suis S735 (serotype 2) (Prokaryotes > Bacteria > Bacilli > Streptococcus)
Projected from a reference pathway through KEGG orthologs, so not all of it need apply to this organism.
Class: Pathway map

This map presents a modular architecture of the biosynthesis pathways of twenty amino acids, which may be viewed as consisting of the core part and its extensions. The core part is the KEGG module for conversion of three-carbon compounds from glyceraldehyde-3P to pyruvate, together with the pathways around serine and glycine. This KEGG module is the most conserved one in the KEGG MODULE database and is found in almost all the completely sequenced genomes. The extensions are the pathways containing the reaction modules RM001, RM033, RM032, and RM002 for biosynthesis of branched-chain amino acids (left) and basic amino acids (bottom), and the pathways for biosynthesis of histidine and aromatic amino acids (top right). It is interesting to note that the so-called essential amino acids that cannot be synthesized in human and other organisms generally appear in these extensions. Furthermore, the bottom extension of basic amino acids appears to be most divergent containing multiple pathways for lysine biosynthesis and multiple gene sets for arginine biosynthesis.

Valine/isoleucine biosynthesis, pyruvate => valine / 2-oxobutanoate => isoleucine (module M00019, complete in this genome):
1) Pyruvate => (S)-2-Acetolactate. (S)-2-Acetolactate + CO2 <=> 2 Pyruvate (R00226, EC 2.2.1.6). Catalysed by acetolactate synthase I/II/III large subunit: YYK_08075; acetolactate synthase I/III small subunit: ilvH (YYK_08070).
2) (S)-2-Acetolactate <=> 3-Hydroxy-3-methyl-2-oxobutanoic acid (R05071, EC 1.1.1.86). Catalysed by ketol-acid reductoisomerase: YYK_08065.
3) 3-Hydroxy-3-methyl-2-oxobutanoic acid => (R)-2,3-Dihydroxy-3-methylbutanoate. (R)-2,3-Dihydroxy-3-methylbutanoate + NADP+ <=> 3-Hydroxy-3-methyl-2-oxobutanoic acid + NADPH + H+ (R04440, EC 1.1.1.86). Catalysed by ketol-acid reductoisomerase: YYK_08065.
Alternative to steps 2-3: (S)-2-Acetolactate => (R)-2,3-Dihydroxy-3-methylbutanoate. (R)-2,3-Dihydroxy-3-methylbutanoate + NADP+ <=> (S)-2-Acetolactate + NADPH + H+ (R04439, EC 1.1.1.86). Catalysed by ketol-acid reductoisomerase: YYK_08065.
4) (R)-2,3-Dihydroxy-3-methylbutanoate => 3-Methyl-2-oxobutanoic acid. (R)-2,3-Dihydroxy-3-methylbutanoate <=> 3-Methyl-2-oxobutanoic acid + H2O (R04441, EC 4.2.1.9). Catalysed by dihydroxy-acid dehydratase: YYK_08095.
5) 3-Methyl-2-oxobutanoic acid <=> L-Valine. L-Valine + 2-Oxoglutarate <=> 3-Methyl-2-oxobutanoic acid + L-Glutamate (R01214, EC 2.6.1.42). Catalysed by branched-chain amino acid aminotransferase: YYK_03430.
6) New starting compound: 2-Oxobutanoate => (S)-2-Aceto-2-hydroxybutanoate. Pyruvate + 2-Oxobutanoate <=> (S)-2-Aceto-2-hydroxybutanoate + CO2 (R08648, EC 2.2.1.6). Catalysed by acetolactate synthase I/II/III large subunit: YYK_08075; acetolactate synthase I/III small subunit: ilvH.
7) (S)-2-Aceto-2-hydroxybutanoate <=> (R)-3-Hydroxy-3-methyl-2-oxopentanoate (R05069, EC 1.1.1.86). Catalysed by ketol-acid reductoisomerase: YYK_08065.
8) (R)-3-Hydroxy-3-methyl-2-oxopentanoate => (R)-2,3-Dihydroxy-3-methylpentanoate. (R)-2,3-Dihydroxy-3-methylpentanoate + NADP+ <=> (R)-3-Hydroxy-3-methyl-2-oxopentanoate + NADPH + H+ (R05068, EC 1.1.1.86). Catalysed by ketol-acid reductoisomerase: YYK_08065.
9) (R)-2,3-Dihydroxy-3-methylpentanoate => (S)-3-Methyl-2-oxopentanoic acid. (R)-2,3-Dihydroxy-3-methylpentanoate <=> (S)-3-Methyl-2-oxopentanoic acid + H2O (R05070, EC 4.2.1.9). Catalysed by dihydroxy-acid dehydratase: YYK_08095.
10) (S)-3-Methyl-2-oxopentanoic acid <=> L-Isoleucine. L-Isoleucine + 2-Oxoglutarate <=> (S)-3-Methyl-2-oxopentanoic acid + L-Glutamate (R02199, EC 2.6.1.42). Catalysed by branched-chain amino acid aminotransferase: YYK_03430.

Methionine biosynthesis, aspartate => homoserine => methionine (module M00017, complete in this genome):
1) L-Aspartate => 4-Phospho-L-aspartate. ATP + L-Aspartate <=> ADP + 4-Phospho-L-aspartate (R00480, EC 2.7.2.4). Catalysed by aspartate kinase: YYK_07730.
2) 4-Phospho-L-aspartate => L-Aspartate 4-semialdehyde. L-Aspartate 4-semialdehyde + Orthophosphate + NADP+ <=> 4-Phospho-L-aspartate + NADPH + H+ (R02291, EC 1.2.1.11). Catalysed by aspartate-semialdehyde dehydrogenase: YYK_03190.
3) L-Aspartate 4-semialdehyde => L-Homoserine. L-Homoserine + NAD+ <=> L-Aspartate 4-semialdehyde + NADH + H+ (R01773, EC 1.1.1.3). Catalysed by homoserine dehydrogenase: YYK_03575. Alternatively: L-Homoserine + NADP+ <=> L-Aspartate 4-semialdehyde + NADPH + H+ (R01775, EC 1.1.1.3). Catalysed by homoserine dehydrogenase: YYK_03575.
4) L-Homoserine => O-Succinyl-L-homoserine. Succinyl-CoA + L-Homoserine <=> CoA + O-Succinyl-L-homoserine (R01777, EC 2.3.1.46). Catalysed by homoserine O-succinyltransferase/O-acetyltransferase: YYK_05425.
5) O-Succinyl-L-homoserine => L-Cystathionine. O-Succinyl-L-homoserine + L-Cysteine <=> L-Cystathionine + Succinate (R03260, EC 2.5.1.48). Catalysed by cystathionine gamma-synthase: YYK_06545.
6) From the product of step 3: L-Homoserine => O-Phospho-L-homoserine. ATP + L-Homoserine <=> ADP + O-Phospho-L-homoserine (R01771, EC 2.7.1.39). Catalysed by homoserine kinase: YYK_03580.
7) O-Phospho-L-homoserine => L-Cystathionine. Reaction R13363. No gene is listed for this step.
8) L-Cystathionine => L-Homocysteine. L-Cystathionine + H2O <=> L-Homocysteine + Ammonia + Pyruvate (R01286, EC 4.4.1.13). Catalysed by cysteine-S-conjugate beta-lyase: YYK_06540.
9) L-Homocysteine => L-Methionine. 5-Methyltetrahydropteroyltri-L-glutamate + L-Homocysteine <=> Tetrahydropteroyltri-L-glutamate + L-Methionine (R04405, EC 2.1.1.14). Catalysed by 5-methyltetrahydropteroyltriglutamate--homocysteine methyltransferase: YYK_07570.

Glycolysis, core module involving three-carbon compounds (module M00002, complete in this genome):
1) Glycerone phosphate <=> D-Glyceraldehyde 3-phosphate. D-Glyceraldehyde 3-phosphate <=> Glycerone phosphate (R01015, EC 5.3.1.1). Catalysed by triosephosphate isomerase (TIM): tpiA (YYK_02300).
2) D-Glyceraldehyde 3-phosphate <=> 3-Phospho-D-glyceroyl phosphate. D-Glyceraldehyde 3-phosphate + Orthophosphate + NAD+ <=> 3-Phospho-D-glyceroyl phosphate + NADH + H+ (R01061, EC 1.2.1.12). Catalysed by glyceraldehyde 3-phosphate dehydrogenase (phosphorylating): YYK_00680.
3) 3-Phospho-D-glyceroyl phosphate <=> 3-Phospho-D-glycerate. ATP + 3-Phospho-D-glycerate <=> ADP + 3-Phospho-D-glyceroyl phosphate (R01512, EC 2.7.2.3). Catalysed by phosphoglycerate kinase: pgk (YYK_00685).
4) 3-Phospho-D-glycerate <=> 2-Phospho-D-glycerate. 2-Phospho-D-glycerate <=> 3-Phospho-D-glycerate (R01518, EC 5.4.2.11). Catalysed by 2,3-bisphosphoglycerate-dependent phosphoglycerate mutase: gpmA (YYK_06935).
5) 2-Phospho-D-glycerate <=> Phosphoenolpyruvate. 2-Phospho-D-glycerate <=> Phosphoenolpyruvate + H2O (R00658, EC 4.2.1.11). Catalysed by enolase 1/2/3: eno (YYK_06350).
6) Phosphoenolpyruvate => Pyruvate. ATP + Pyruvate <=> ADP + Phosphoenolpyruvate (R00200, EC 2.7.1.40). Catalysed by pyruvate kinase: YYK_02360.

Pentose phosphate pathway, non-oxidative phase, fructose-6P => ribose-5P (module M00007, complete in this genome):
1) D-Fructose 6-phosphate + D-Glyceraldehyde 3-phosphate <=> D-Erythrose 4-phosphate + D-Xylulose 5-phosphate (R01067, EC 2.2.1.1). Catalysed by transketolase: YYK_00820, YYK_00825, YYK_08870.
2) D-Erythrose 4-phosphate + D-Fructose 6-phosphate <=> Sedoheptulose 7-phosphate + D-Glyceraldehyde 3-phosphate. Sedoheptulose 7-phosphate + D-Glyceraldehyde 3-phosphate <=> D-Erythrose 4-phosphate + D-Fructose 6-phosphate (R08575, EC 2.2.1.2). Catalysed by transaldolase: YYK_03175.
3) Sedoheptulose 7-phosphate + D-Glyceraldehyde 3-phosphate <=> D-Ribose 5-phosphate + D-Xylulose 5-phosphate (R01641, EC 2.2.1.1). Catalysed by transketolase: YYK_00820, YYK_00825, YYK_08870.
4) D-Xylulose 5-phosphate <=> D-Ribulose 5-phosphate. D-Ribulose 5-phosphate <=> D-Xylulose 5-phosphate (R01529, EC 5.1.3.1). Catalysed by ribulose-phosphate 3-epimerase: YYK_08600.
5) D-Ribulose 5-phosphate <=> D-Ribose 5-phosphate. D-Ribose 5-phosphate <=> D-Ribulose 5-phosphate (R01056, EC 5.3.1.6). Catalysed by ribose 5-phosphate isomerase A: YYK_06095.

Serine biosynthesis, glycerate-3P => serine (module M00020, complete in this genome):
1) 3-Phospho-D-glycerate <=> 3-Phosphonooxypyruvate. 3-Phospho-D-glycerate + NAD+ <=> 3-Phosphonooxypyruvate + NADH + H+ (R01513, EC 1.1.1.95). Catalysed by D-3-phosphoglycerate dehydrogenase / 2-oxoglutarate reductase: YYK_02965.
2) 3-Phosphonooxypyruvate <=> O-Phospho-L-serine. O-Phospho-L-serine + 2-Oxoglutarate <=> 3-Phosphonooxypyruvate + L-Glutamate (R04173, EC 2.6.1.52). Catalysed by phosphoserine aminotransferase: YYK_02955.
3) O-Phospho-L-serine => L-Serine. O-Phospho-L-serine + H2O <=> L-Serine + Orthophosphate (R00582, EC 3.1.3.3). Catalysed by phosphoserine phosphatase: YYK_06380.

Citrate cycle, first carbon oxidation, oxaloacetate => 2-oxoglutarate (module M00010, complete in this genome):
1) Oxaloacetate + Acetyl-CoA => Citrate. Citrate + CoA <=> Acetyl-CoA + H2O + Oxaloacetate (R00351, EC 2.3.3.1, 2.3.3.5). Catalysed by citrate synthase: YYK_04960.
2) Citrate => Isocitrate. Citrate <=> cis-Aconitate + H2O (R01325, EC 4.2.1.3). Catalysed by aconitate hydratase: YYK_04965. Then: Isocitrate <=> cis-Aconitate + H2O (R01900, EC 4.2.1.3). Catalysed by aconitate hydratase: YYK_04965. Alternatively: Citrate <=> Isocitrate (R01324, EC 4.2.1.3). Catalysed by aconitate hydratase: YYK_04965.
3) Isocitrate => 2-Oxoglutarate. Isocitrate + NADP+ <=> Oxalosuccinate + NADPH + H+ (R01899, EC 1.1.1.42). Catalysed by isocitrate dehydrogenase: YYK_04955. Then: Oxalosuccinate <=> 2-Oxoglutarate + CO2 (R00268, EC 1.1.1.42). Catalysed by isocitrate dehydrogenase: YYK_04955. Alternatively: Isocitrate + NADP+ <=> 2-Oxoglutarate + CO2 + NADPH + H+ (R00267, EC 1.1.1.42). Catalysed by isocitrate dehydrogenase: YYK_04955.

Proline biosynthesis, glutamate => proline (module M00015, complete in this genome):
1) L-Glutamate => L-Glutamyl 5-phosphate. ATP + L-Glutamate <=> ADP + L-Glutamyl 5-phosphate (R00239, EC 2.7.2.11). Catalysed by glutamate 5-kinase: YYK_02415.
2) L-Glutamyl 5-phosphate => L-Glutamate 5-semialdehyde. L-Glutamate 5-semialdehyde + Orthophosphate + NADP+ <=> L-Glutamyl 5-phosphate + NADPH + H+ (R03313, EC 1.2.1.41). Catalysed by glutamate-5-semialdehyde dehydrogenase: proA (YYK_02420).
3) L-Glutamate 5-semialdehyde => (S)-1-Pyrroline-5-carboxylate. L-Glutamate 5-semialdehyde <=> (S)-1-Pyrroline-5-carboxylate + H2O (R03314). Non-enzymatic.
4) (S)-1-Pyrroline-5-carboxylate => L-Proline. L-Proline + NADP+ <=> (S)-1-Pyrroline-5-carboxylate + NADPH + H+ (R01251, EC 1.5.1.2). Catalysed by pyrroline-5-carboxylate reductase: YYK_02425.

Arginine biosynthesis, ornithine => arginine (module M00844, complete in this genome):
1) Carbamoyl phosphate + L-Ornithine => L-Citrulline. Carbamoyl phosphate + L-Ornithine <=> Orthophosphate + L-Citrulline (R01398, EC 2.1.3.3). Catalysed by ornithine carbamoyltransferase: YYK_02750.
2) L-Citrulline + L-Aspartate => N-(L-Arginino)succinate. ATP + L-Citrulline + L-Aspartate <=> AMP + Diphosphate + N-(L-Arginino)succinate (R01954, EC 6.3.4.5). Catalysed by argininosuccinate synthase: YYK_08715.
3) N-(L-Arginino)succinate => L-Arginine + Fumarate. N-(L-Arginino)succinate <=> Fumarate + L-Arginine (R01086, EC 4.3.2.1). Catalysed by argininosuccinate lyase: YYK_08710.

Cysteine biosynthesis, serine => cysteine (module M00021, complete in this genome):
1) L-Serine => O-Acetyl-L-serine. L-Serine + Acetyl-CoA <=> O-Acetyl-L-serine + CoA (R00586, EC 2.3.1.30). Catalysed by serine O-acetyltransferase: YYK_08265.
2) O-Acetyl-L-serine + Hydrogen sulfide => L-Cysteine. O-Acetyl-L-serine + Hydrogen sulfide <=> L-Cysteine + Acetate (R00897, EC 2.5.1.47). Catalysed by cysteine synthase: YYK_01870.

Lysine biosynthesis, acetyl-DAP pathway, aspartate => lysine (module M00525, partly present):
1) L-Aspartate => 4-Phospho-L-aspartate. Reaction R00480 (YYK_07730), as in step 1 of module M00017.
2) 4-Phospho-L-aspartate => L-Aspartate 4-semialdehyde. Reaction R02291 (YYK_03190), as in step 2 of module M00017.
3) L-Aspartate 4-semialdehyde => (2S,4S)-4-Hydroxy-2,3,4,5-tetrahydrodipicolinate. L-Aspartate 4-semialdehyde + Pyruvate <=> (2S,4S)-4-Hydroxy-2,3,4,5-tetrahydrodipicolinate + H2O (R10147, EC 4.3.3.7). Catalysed by 4-hydroxy-tetrahydrodipicolinate synthase: YYK_03195.
4) (2S,4S)-4-Hydroxy-2,3,4,5-tetrahydrodipicolinate => 2,3,4,5-Tetrahydrodipicolinate. 2,3,4,5-Tetrahydrodipicolinate + NAD+ + H2O <=> (2S,4S)-4-Hydroxy-2,3,4,5-tetrahydrodipicolinate + NADH + H+ (R04198, EC 1.17.1.8). Catalysed by 4-hydroxy-tetrahydrodipicolinate reductase: YYK_03690. Alternatively: 2,3,4,5-Tetrahydrodipicolinate + NADP+ + H2O <=> (2S,4S)-4-Hydroxy-2,3,4,5-tetrahydrodipicolinate + NADPH + H+ (R04199, EC 1.17.1.8). Catalysed by 4-hydroxy-tetrahydrodipicolinate reductase: YYK_03690.
5) 2,3,4,5-Tetrahydrodipicolinate => N-Acetyl-L-2-amino-6-oxopimelate. Reaction R04364. No gene is listed for this step.
6) N-Acetyl-L-2-amino-6-oxopimelate => N6-Acetyl-LL-2,6-diaminoheptanedioate. N6-Acetyl-LL-2,6-diaminoheptanedioate + 2-Oxoglutarate <=> N-Acetyl-L-2-amino-6-oxopimelate + L-Glutamate (R04467, EC 2.6.1.-). Catalysed by aminotransferase: YYK_00105.
7) N6-Acetyl-LL-2,6-diaminoheptanedioate => LL-2,6-Diaminoheptanedioate. N6-Acetyl-LL-2,6-diaminoheptanedioate + H2O <=> Acetate + LL-2,6-Diaminoheptanedioate (R02733, EC 3.5.1.47). Catalysed by N-acetyldiaminopimelate deacetylase: YYK_08830.
8) LL-2,6-Diaminoheptanedioate => meso-2,6-Diaminoheptanedioate. Reaction R02735. No gene is listed for this step.
9) meso-2,6-Diaminoheptanedioate => L-Lysine. meso-2,6-Diaminoheptanedioate <=> L-Lysine + CO2 (R00451, EC 4.1.1.20). Catalysed by diaminopimelate decarboxylase: YYK_07275.

Lysine biosynthesis, succinyl-DAP pathway, aspartate => lysine (module M00016, partly present):
1) L-Aspartate => 4-Phospho-L-aspartate. Reaction R00480 (YYK_07730), as in step 1 of module M00017.
2) 4-Phospho-L-aspartate => L-Aspartate 4-semialdehyde. Reaction R02291 (YYK_03190), as in step 2 of module M00017.
3) L-Aspartate 4-semialdehyde => (2S,4S)-4-Hydroxy-2,3,4,5-tetrahydrodipicolinate. Reaction R10147 (YYK_03195), as in step 3 of module M00525.
4) (2S,4S)-4-Hydroxy-2,3,4,5-tetrahydrodipicolinate => 2,3,4,5-Tetrahydrodipicolinate. Reaction R04198 (YYK_03690), as in step 4 of module M00525. Alternatively: Reaction R04199 (YYK_03690), as in step 4 of module M00525.
5) 2,3,4,5-Tetrahydrodipicolinate => N-Succinyl-2-L-amino-6-oxoheptanedioate. Succinyl-CoA + 2,3,4,5-Tetrahydrodipicolinate + H2O <=> CoA + N-Succinyl-2-L-amino-6-oxoheptanedioate (R04365, EC 2.3.1.117). Catalysed by 2,3,4,5-tetrahydropyridine-2,6-dicarboxylate N-succinyltransferase: YYK_08835.
6) N-Succinyl-2-L-amino-6-oxoheptanedioate => N-Succinyl-LL-2,6-diaminoheptanedioate. Reaction R04475. No gene is listed for this step.
7) N-Succinyl-LL-2,6-diaminoheptanedioate => LL-2,6-Diaminoheptanedioate. N-Succinyl-LL-2,6-diaminoheptanedioate + H2O <=> Succinate + LL-2,6-Diaminoheptanedioate (R02734, EC 3.5.1.18). Catalysed by succinyl-diaminopimelate desuccinylase: YYK_02765, YYK_07555.
8) LL-2,6-Diaminoheptanedioate => meso-2,6-Diaminoheptanedioate. Reaction R02735. No gene is listed for this step.
9) meso-2,6-Diaminoheptanedioate => L-Lysine. Reaction R00451 (YYK_07275), as in step 9 of module M00525.

Shikimate pathway, phosphoenolpyruvate + erythrose-4P => chorismate (module M00022, partly present):
1) Phosphoenolpyruvate + D-Erythrose 4-phosphate => 2-Dehydro-3-deoxy-D-arabino-heptonate 7-phosphate. Phosphoenolpyruvate + D-Erythrose 4-phosphate + H2O <=> 2-Dehydro-3-deoxy-D-arabino-heptonate 7-phosphate + Orthophosphate (R01826, EC 2.5.1.54). Catalysed by 3-deoxy-7-phosphoheptulonate synthase: YYK_05165, YYK_05170.
2) 2-Dehydro-3-deoxy-D-arabino-heptonate 7-phosphate => 3-Dehydroquinate. 2-Dehydro-3-deoxy-D-arabino-heptonate 7-phosphate <=> 3-Dehydroquinate + Orthophosphate (R03083, EC 4.2.3.4). Catalysed by 3-dehydroquinate synthase: aroB (YYK_05180).
3) 3-Dehydroquinate => 3-Dehydroshikimate. 3-Dehydroquinate <=> 3-Dehydroshikimate + H2O (R03084, EC 4.2.1.10). Catalysed by 3-dehydroquinate dehydratase I: aroD (YYK_05230).
4) 3-Dehydroshikimate => Shikimate. Reaction R02413. No gene is listed for this step.
5) Shikimate => Shikimate 3-phosphate. ATP + Shikimate <=> ADP + Shikimate 3-phosphate (R02412, EC 2.7.1.71). Catalysed by shikimate kinase: aroK (YYK_02635).
6) Shikimate 3-phosphate => 5-O-(1-Carboxyvinyl)-3-phosphoshikimate. Phosphoenolpyruvate + Shikimate 3-phosphate <=> Orthophosphate + 5-O-(1-Carboxyvinyl)-3-phosphoshikimate (R03460, EC 2.5.1.19). Catalysed by 3-phosphoshikimate 1-carboxyvinyltransferase: YYK_02630.
7) 5-O-(1-Carboxyvinyl)-3-phosphoshikimate => Chorismate. 5-O-(1-Carboxyvinyl)-3-phosphoshikimate <=> Chorismate + Orthophosphate (R01714, EC 4.2.3.5). Catalysed by chorismate synthase: YYK_05225.

Phenylalanine biosynthesis, chorismate => phenylpyruvate => phenylalanine (module M00024, partly present):
1) Chorismate <=> Prephenate (R01715, EC 5.4.99.5). Catalysed by chorismate mutase: YYK_06430.
2) Prephenate => Phenylpyruvate. Prephenate <=> Phenylpyruvate + H2O + CO2 (R01373, EC 4.2.1.51). Catalysed by prephenate dehydratase: YYK_02640.
3) Phenylpyruvate => L-Phenylalanine. L-Phenylalanine + 2-Oxoglutarate <=> Phenylpyruvate + L-Glutamate (R00694, EC 2.6.1.9). Catalysed by histidinol-phosphate aminotransferase: YYK_03660.

Tyrosine biosynthesis, chorismate => HPP => tyrosine (module M00025, partly present):
1) Chorismate => Prephenate. Reaction R01715 (YYK_06430), as in step 1 of module M00024.
2) Prephenate => 3-(4-Hydroxyphenyl)pyruvate. Prephenate + NAD+ <=> 3-(4-Hydroxyphenyl)pyruvate + CO2 + NADH + H+ (R01728, EC 1.3.1.12). Catalysed by prephenate dehydrogenase: YYK_05220.
3) 3-(4-Hydroxyphenyl)pyruvate => L-Tyrosine. L-Tyrosine + 2-Oxoglutarate <=> 3-(4-Hydroxyphenyl)pyruvate + L-Glutamate (R00734, EC 2.6.1.9). Catalysed by histidinol-phosphate aminotransferase: YYK_03660.

Isoleucine biosynthesis, pyruvate => 2-oxobutanoate (module M00535, partly present):
1) Pyruvate => (R)-2-Methylmalate. Reaction R07399. No gene is listed for this step.
2) (R)-2-Methylmalate => 2-Methylmaleate. (R)-2-Methylmalate <=> 2-Methylmaleate + H2O (R03896, EC 4.2.1.35). Catalysed by 3-isopropylmalate/(R)-2-methylmalate dehydratase large subunit: YYK_08365; 3-isopropylmalate/(R)-2-methylmalate dehydratase small subunit: leuD (YYK_08360).
3) 2-Methylmaleate => D-erythro-3-Methylmalate. 2-Methylmaleate + H2O <=> D-erythro-3-Methylmalate (R03898, EC 4.2.1.35). Catalysed by 3-isopropylmalate/(R)-2-methylmalate dehydratase large subunit: YYK_08365; 3-isopropylmalate/(R)-2-methylmalate dehydratase small subunit: leuD.
4) D-erythro-3-Methylmalate => 2-Oxobutanoate. 2-Oxobutanoate + CO2 + NADH + H+ <=> D-erythro-3-Methylmalate + NAD+ (R00994, EC 1.1.1.85). Catalysed by 3-isopropylmalate dehydrogenase: YYK_08370.

Cysteine biosynthesis, methionine => cysteine (module M00609, partly present):
1) L-Methionine => S-Adenosyl-L-methionine. Orthophosphate + Diphosphate + S-Adenosyl-L-methionine <=> ATP + L-Methionine + H2O (R00177, EC 2.5.1.6). Catalysed by S-adenosylmethionine synthetase: YYK_06840.
2) S-Adenosyl-L-methionine => S-Adenosyl-L-homocysteine. Reaction R10404. No gene is listed for this step.
3) S-Adenosyl-L-homocysteine => S-Ribosyl-L-homocysteine. S-Adenosyl-L-homocysteine + H2O <=> S-Ribosyl-L-homocysteine + Adenine (R00194, EC 3.2.2.9). Catalysed by adenosylhomocysteine nucleosidase: YYK_06635.
4) S-Ribosyl-L-homocysteine => L-Homocysteine. S-Ribosyl-L-homocysteine <=> (S)-4,5-Dihydroxypentane-2,3-dione + L-Homocysteine (R01291, EC 4.4.1.21). Catalysed by S-ribosylhomocysteine lyase: YYK_01800.
5) L-Homocysteine => L-Cystathionine. Reaction R10305. No gene is listed for this step.
6) L-Cystathionine => L-Cysteine. Reaction R01001. No gene is listed for this step.

Formaldehyde assimilation, ribulose monophosphate pathway (module M00345, partly present):
1) D-Ribulose 5-phosphate + Formaldehyde <=> D-arabino-Hex-3-ulose 6-phosphate. Reaction R05338. No gene is listed for this step.
2) D-arabino-Hex-3-ulose 6-phosphate <=> D-Fructose 6-phosphate. Reaction R05339. No gene is listed for this step.
3) D-Fructose 6-phosphate <=> D-Fructose 1,6-bisphosphate. ATP + D-Fructose 6-phosphate <=> ADP + D-Fructose 1,6-bisphosphate (R00756, EC 2.7.1.11). Catalysed by 6-phosphofructokinase 1: YYK_02355.
4) D-Fructose 1,6-bisphosphate <=> D-Glyceraldehyde 3-phosphate. D-Fructose 1,6-bisphosphate <=> Glycerone phosphate + D-Glyceraldehyde 3-phosphate (R01068, EC 4.1.2.13). Catalysed by fructose-bisphosphate aldolase, class II: YYK_01470.

Further reactions:
L-Threonine => 2-Oxobutanoate. L-Threonine <=> 2-Oxobutanoate + Ammonia (R00996, EC 4.3.1.19). Catalysed by threonine dehydratase: YYK_08060.
O-Phospho-L-homoserine => L-Threonine. O-Phospho-L-homoserine + H2O <=> L-Threonine + Orthophosphate (R01466, EC 4.2.3.1). Catalysed by threonine synthase: YYK_01225.
L-Arogenate => L-Phenylalanine. L-Arogenate <=> L-Phenylalanine + H2O + CO2 (R00691, EC 4.2.1.51). Catalysed by prephenate dehydratase: YYK_02640.
D-Ribose 5-phosphate => 5-Phospho-alpha-D-ribose 1-diphosphate. ATP + D-Ribose 5-phosphate <=> AMP + 5-Phospho-alpha-D-ribose 1-diphosphate (R01049, EC 2.7.6.1). Catalysed by ribose-phosphate pyrophosphokinase: YYK_00100, YYK_04355.
3-(Imidazol-4-yl)-2-oxopropyl phosphate => L-Histidinol phosphate. L-Histidinol phosphate + 2-Oxoglutarate <=> 3-(Imidazol-4-yl)-2-oxopropyl phosphate + L-Glutamate (R03243, EC 2.6.1.9). Catalysed by histidinol-phosphate aminotransferase: YYK_03660.
3-Methyl-2-oxobutanoic acid => alpha-Isopropylmalate. alpha-Isopropylmalate + CoA <=> Acetyl-CoA + 3-Methyl-2-oxobutanoic acid + H2O (R01213, EC 2.3.3.13). Catalysed by 2-isopropylmalate synthase: YYK_08375.
alpha-Isopropylmalate => (2R,3S)-3-Isopropylmalate. (2R,3S)-3-Isopropylmalate <=> alpha-Isopropylmalate (R10170, EC 4.2.1.33). Catalysed by 3-isopropylmalate/(R)-2-methylmalate dehydratase large subunit: YYK_08365; 3-isopropylmalate/(R)-2-methylmalate dehydratase small subunit: leuD.
(2R,3S)-3-Isopropylmalate => 4-Methyl-2-oxopentanoate. (2R,3S)-3-Isopropylmalate + NAD+ <=> 4-Methyl-2-oxopentanoate + CO2 + NADH + H+ (R10052, EC 1.1.1.85). Catalysed by 3-isopropylmalate dehydrogenase: YYK_08370.
L-Aspartate => L-Asparagine. ATP + L-Aspartate + Ammonia <=> AMP + Diphosphate + L-Asparagine (R00483, EC 6.3.1.1). Catalysed by aspartate--ammonia ligase: YYK_02015.
L-Glutamate => L-Glutamine. ATP + L-Glutamate + Ammonia <=> ADP + Orthophosphate + L-Glutamine (R00253, EC 6.3.1.2). Catalysed by glutamine synthetase: YYK_00700.
L-Threonine <=> Glycine. L-Threonine <=> Glycine + Acetaldehyde (R00751, EC 4.1.2.48). Catalysed by threonine aldolase: YYK_03445.
Glycine <=> L-Serine. 5,10-Methylenetetrahydrofolate + Glycine + H2O <=> Tetrahydrofolate + L-Serine (R00945, EC 2.1.2.1). Catalysed by glycine hydroxymethyltransferase: glyA (YYK_03800).
L-Serine => Pyruvate. L-Serine <=> Pyruvate + Ammonia (R00220, EC 4.3.1.17, 4.3.1.19). Catalysed by L-serine dehydratase: YYK_09390, YYK_09395; threonine dehydratase: YYK_08060.
2-Oxoglutarate <=> L-Glutamate. L-Alanine + 2-Oxoglutarate <=> Pyruvate + L-Glutamate (R00258, EC 2.6.1.2). Catalysed by alanine-synthesizing transaminase: YYK_01505.
(S)-1-Pyrroline-5-carboxylate => L-Proline. L-Proline + NAD+ <=> (S)-1-Pyrroline-5-carboxylate + NADH + H+ (R01248, EC 1.5.1.2). Catalysed by pyrroline-5-carboxylate reductase: YYK_02425.
O-Phospho-L-serine => L-Cysteine. O-Phospho-L-serine + Hydrogen sulfide <=> L-Cysteine + Orthophosphate (R07274, EC 2.5.1.47). Catalysed by cysteine synthase: YYK_01870.
L-Leucine <=> 4-Methyl-2-oxopentanoate. L-Leucine + 2-Oxoglutarate <=> 4-Methyl-2-oxopentanoate + L-Glutamate (R01090, EC 2.6.1.42). Catalysed by branched-chain amino acid aminotransferase: YYK_03430.

Modules complete in this genome:
Valine/isoleucine biosynthesis, pyruvate => valine / 2-oxobutanoate => isoleucine (M00019)
Serine biosynthesis, glycerate-3P => serine (M00020)
Cysteine biosynthesis, serine => cysteine (M00021)
Citrate cycle, first carbon oxidation, oxaloacetate => 2-oxoglutarate (M00010)
Glycolysis, core module involving three-carbon compounds (M00002)
PRPP biosynthesis, ribose-5P => PRPP (M00005)
Pentose phosphate pathway, non-oxidative phase, fructose-6P => ribose-5P (M00007)
Proline biosynthesis, glutamate => proline (M00015)
Methionine biosynthesis, aspartate => homoserine => methionine (M00017)
Threonine biosynthesis, aspartate => homoserine => threonine (M00018)
Isoleucine biosynthesis, threonine => 2-oxobutanoate => isoleucine (M00570)
Leucine biosynthesis, 2-oxoisovalerate => 2-oxoisocaproate (M00432)
Arginine biosynthesis, ornithine => arginine (M00844)
